Escherichia_coli_K12_SEED_model (yw595/SEED): Arginine and proline metabolism
Organism: Escherichia coli K-12
22 reactions and 19 genes.
The model file names no subsystems; reactions are grouped by the subsystem or pathway that their identifiers have in BiGG, VMH, KEGG or MetaCyc, so a group may be only a fragment of its pathway.

- 2-Oxoglutarate + N-Acetylornithine <=> L-Glutamate + 2-Acetamido-5-oxopentanoate in the cytosol. N2-Acetyl-L-ornithine:2-oxoglutarate aminotransferase (EC 2.6.1.11), encoded by peg.3294.
- Acetyl-CoA + L-Glutamate => CoA + H+ + N-Acetyl-L-glutamate in the cytosol. Acetyl-CoA:L-glutamate N-acetyltransferase (EC 2.3.1.1), encoded by peg.2771.
- ATP + H+ + N-Acetyl-L-glutamate => ADP + n-acetylglutamyl-phosphate in the cytosol. ATP:N-acetyl-L-glutamate 5-phosphotransferase (EC 2.7.2.8), encoded by peg.3879.
- NADP + Phosphate + 2-Acetamido-5-oxopentanoate <=> NADPH + n-acetylglutamyl-phosphate in the cytosol. N-Acetyl-L-glutamate-5-semialdehyde:NADP+ 5-oxidoreductase (EC 1.2.1.38), encoded by peg.3878.
- ATP + L-Glutamate + H+ => ADP + L-Glutamyl 5-phosphate in the cytosol. ATP:L-glutamate 5-phosphotransferase (EC 2.7.2.11), encoded by peg.237.
- NADPH + L-Glutamyl 5-phosphate => NADP + Phosphate + L-Glutamate5-semialdehyde in the cytosol. L-Glutamate-5-semialdehyde:NADP+ 5-oxidoreductase (phosphorylationg) (EC 1.2.1.41), encoded by peg.238.
- L-Glutamate5-semialdehyde => H2O + H+ + 1-Pyrroline-5-carboxylate in the cytosol. L-glutamate 5-semialdehyde dehydratase (spontaneous), encoded by unknown gene.
- NADPH + H+ + 1-Pyrroline-5-carboxylate => NADP + L-Proline in the cytosol. L-Proline:NADP+ 5-oxidoreductase (EC 1.5.1.2), encoded by peg.383.
- FAD + L-Proline => FADH2 + 1-Pyrroline-5-carboxylate in the cytosol. Proline dehydrogenase (EC 1.5.99.8), encoded by peg.1002.
- H2O + N-Acetylornithine => Acetate + Ornithine in the cytosol. N2-Acetyl-L-ornithine amidohydrolase (EC 3.5.1.16), encoded by peg.3877.
- Ornithine + Carbamoylphosphate <=> Phosphate + 2 H+ + Citrulline in the cytosol. Carbamoyl-phosphate:L-ornithine carbamoyltransferase (EC 2.1.3.3), encoded by peg.4164orpeg.269.
- Ornithine + H+ => CO2 + Putrescine in the cytosol. L-Ornithine carboxy-lyase (EC 4.1.1.17), encoded by peg.2916orpeg.683.
- 2-Oxoglutarate + Putrescine => L-Glutamate + 4-Aminobutanal in the cytosol. putrescine:2-oxoglutarate aminotransferase (EC 2.6.1.29), encoded by unknown gene.
- H2O + NAD + 4-Aminobutanal => NADH + 2 H+ + GABA in the cytosol. 4-aminobutanal:NAD+ 1-oxidoreductase (EC 1.2.1.3), encoded by unknown gene.
- 2-Oxoglutarate + Ornithine => L-Glutamate + L-Glutamate5-semialdehyde in the cytosol. L-Ornithine:2-oxo-acid aminotransferase (EC 2.6.1.13), encoded by peg.3020.
- L-Arginine + Succinyl-CoA => CoA + H+ + N2-Succinyl-L-arginine in the cytosol. succinyl-CoA:L-arginine N2-succinyltransferase (EC 2.3.1.109), encoded by peg.1730.
- 2 H2O + 2 H+ + N2-Succinyl-L-arginine => CO2 + 2 NH3 + N2-Succinyl-L-ornithine in the cytosol. N2-succinyl-L-arginine iminohydrolase (decarboxylating) (EC 3.5.3.23), encoded by peg.1731.
- 2-Oxoglutarate + N2-Succinyl-L-ornithine => L-Glutamate + N-Succinyl-L-glutamate 5-semialdehyde in the cytosol. N2-succinyl-L-ornithine:2-oxoglutarate 5-aminotransferase (EC 2.6.1.81), encoded by peg.1728.
- H2O + NAD + N-Succinyl-L-glutamate 5-semialdehyde => NADH + 2 H+ + N-Succinyl-L-glutamate in the cytosol. N-succinyl-L-glutamate 5-semialdehyde:NAD+ oxidoreductase (EC 1.2.1.71), encoded by peg.1729.
- H2O + N-Succinyl-L-glutamate => L-Glutamate + Succinate in the cytosol. N-succinyl-L-glutamate amidohydrolase (EC 3.5.1.96), encoded by peg.1727.
- L-Arginine + H+ => CO2 + Agmatine in the cytosol. L-Arginine carboxy-lyase (EC 4.1.1.19), encoded by peg.2889orpeg.4029.
- H2O + Agmatine => Urea + Putrescine in the cytosol. Agmatine amidinohydrolase (EC 3.5.3.11), encoded by peg.2888.